One subsystem of iaz_sbml3 (SystemsBioinformatics/cbmpy), a genome-scale metabolic model of Saccharomyces cerevisiae S288C: 7 reactions and 15 genes.
The model file names no subsystems; reactions are grouped by the subsystem or pathway that their identifiers have in BiGG, VMH, KEGG or MetaCyc, so a group may be only a fragment of its pathway.

- CTP + Dolichol => CDP + Dolichol phosphate + H in the cytosol. Dolichol kinase (EC 2.7.1.108), encoded by SEC59.
- Dolichol phosphate [cytosol] + GDP D mannose [cytosol] => GDP [cytosol] + Dolichyl phosphate D mannose [endoplasmic_Reticulum]. Dolichyl phosphate D mannosyltransferase, encoded by DPM1.
- Dolichyl phosphate D mannose => Dolichol phosphate + H + Mannan in the endoplasmic_Reticulum. Dolichyl phosphate mannose protein mannosyltransferase endoplasmic reticular, encoded by (PMT4 and PMT4) or (PMT1 and PMT2) or (PMT3 and PMT5) or (PMT1 and PMT3) or (PMT2 and PMT5).
- GDP D mannose + beta D Mannosyldiacetylchitobiosyldiphosphodolichol => GDP + H + alpha D mannosyl beta D mannosyl diacylchitobiosyldiphosphodolichol in the Golgi_Apparatus. Glycolipid 1 3 alpha D mannosyltransferase Golgi apparatus (EC 2.4.1.132), no gene assigned.
- GDP D mannose + alpha D mannosyl beta D mannosyl diacylchitobiosyldiphosphodolichol => GDP + H + alpha D mannosyl 2 beta D mannosyl diacetylchitobiosyldiphosphodolichol in the Golgi_Apparatus. Glycolipid 1 6 alpha D mannosyltransferase Golgi apparatus, no gene assigned.
- GDP D mannose + alpha D mannosyl 2 beta D mannosyl diacetylchitobiosyldiphosphodolichol => GDP + H + alpha D mannosyl 3 beta D mannosyl diacetylchitodiphosphodolichol in the Golgi_Apparatus. Glycolipid 1 2 alpha D mannosyltransferase Golgi apparatus (EC 2.4.1.131), encoded by KRE2 or KTR1 or KTR2 or KTR3 or KTR4 or KTR5 or KTR6 or YUR1.
- GDP D mannose + alpha D mannosyl 3 beta D mannosyl diacetylchitodiphosphodolichol => GDP + H + alpha D Mannosyl 4 beta D mannosyl diacetylchitobiosyldiphosphodolichol in the Golgi_Apparatus. Glycolipid 1 2 alpha D mannosyltransferase Golgi apparatus (EC 2.4.1.131), encoded by KRE2 or KTR1 or KTR2 or KTR3 or KTR4 or KTR5 or KTR6 or YUR1.

Genes: KRE2, KTR1, KTR2, KTR3, KTR4, KTR5, KTR6, YUR1, SEC59, PMT4, PMT1, PMT2, PMT3, PMT5, DPM1

Subsystem: Glycoprotein Metabolism